D-Glutamine and D-glutamate metabolism in Geobacter sulfurreducens (strain ATCC 51573 / DSM 12127 / PCA)
Subsystem of Path2Models BMID000000140562, a genome-scale metabolic model of Geobacter sulfurreducens (strain ATCC 51573 / DSM 12127 / PCA). It holds 6 reactions and 18 genes.
The model assigns no subsystems; reactions are grouped by the KEGG pathway of their KEGG reaction, so a group may be only a fragment of its pathway. Arrows are two-way because the pipeline did not curate directions.

- H(+) + ADP + phosphate + UDP-N-acetylmuramoyl-L-alanyl-D-glutamate(4-) ⇌ UDP-N-acetylmuramoyl-L-alaninate(3-) + ATP + D-glutamate in the intracellular. UDP-N-acetylmuramoyl-L-alanine:D-glutamate ligase(ADP-forming) (EC 6.3.2.9), encoded by GSU3071 or MetaCyc_GH27_3110_MONOMER.
- L-glutamate ⇌ D-glutamate in the intracellular. glutamate racemase (EC 5.1.1.3), encoded by GSU2923 or MetaCyc_GH27_2964_MONOMER.
- H(+) + UDP-N-acetylmuramoyl-L-alaninate(3-) + ADP + phosphate ⇌ ATP + L-alanine zwitterion + UDP-N-acetyl-alpha-D-muramate in the intracellular. UDP-N-acetylmuramate:L-alanine ligase (ADP-forming) (EC 6.3.2.8), encoded by GSU3068 or MetaCyc_GH27_3107_MONOMER.
- H2O + L-glutamine zwitterion ⇌ NH4(+) + L-glutamate in the intracellular. L-Glutamine amidohydrolase (EC 1.4.1.13, 1.4.7.1, 3.5.1.2, 3.5.1.38, 4.3.3.6, 6.3.5.4, 6.3.5.5), encoded by GSU1835 or MetaCyc_GH27_1282_MONOMER or MetaCyc_GH27_1285_MONOMER or MetaCyc_GH27_1983_MONOMER or MetaCyc_GH27_3096_MONOMER.
- H2O + NAD(+) + L-glutamate ⇌ H(+) + NADH(2-) + NH4(+) + 2-oxoglutarate in the intracellular. L-glutamate:NAD+ oxidoreductase (deaminating) (EC 1.4.1.2, 1.4.1.3, 1.4.1.4), encoded by GSU1564 or GSU1305 or GSU1061 or GSU1242 or GSU3057 or GSU3450 or MetaCyc_GH27_1314_MONOMER.
- H2O + NADP(+) + L-glutamate ⇌ H(+) + NH4(+) + 2-oxoglutarate + NADPH in the intracellular. L-Glutamate:NADP+ oxidoreductase (deaminating) (EC 1.4.1.13, 1.4.1.2, 1.4.1.3, 1.4.1.4), encoded by GSU1305 or GSU1061 or GSU1242 or GSU1564 or GSU3057 or GSU3450 or MetaCyc_GH27_1314_MONOMER or MetaCyc_GH27_3096_MONOMER.